180164.11 (emmamglass/ProbioticsAndWomensHealth): Porphyrin and chlorophyll metabolism
Organism: Blautia schinkii
43 reactions and 59 genes.
The model file names no subsystems; reactions are grouped by the subsystem or pathway that their identifiers have in BiGG, VMH, KEGG or MetaCyc, so a group may be only a fragment of its pathway.
Identifiers like rum:CK1_29190 are KEGG genes, often of other species, which seem to stand in for this genome's matching genes.

reaction | equation | compartment | EC | gene rule | PMID
rxn35415_c: RXN-10642 | UroporphyrinogenI + 4 H+ -> CoproporphyrinogenI + 4 CO2 | cytosol | 4.1.1.37 | rum:CK1_29190 or pbp:STSP1_00153 or ock:EXM22_12255 or rum:CK1_29220 | -
rxn04385_c: L-threonine-O-3-phosphate carboxy-lyase | L-Threonine phosphate + H+ -> (R)-1-Aminopropan-2-yl phosphate + CO2 | cytosol | 4.1.1.81 | rum:CK1_25910 or rum:CK1_06580 | -
rxn24142_c: Adenosylcobinamide-Phosphate Synthase | ATP + (R)-1-Aminopropan-2-yl phosphate + Adenosylcobyric acid <-> ADP + Phosphate + H+ + Adenosyl cobinamide phosphate | cytosol | 6.3.1.10 | rum:CK1_06570 or thv:ADU37_CDS17790 | -
rxn04413_c: rxn04413 | GTP + Adenosyl cobinamide <-> Adenosyl cobinamide phosphate + GDP + H+ | cytosol | 2.7.1.156 | blab:EYS05_14430 or rum:CK1_05900 | -
rxn03537_c: Adenosyl cobinamide phosphate guanyltransferase | GTP + Adenosyl cobinamide phosphate <-> Adenosylcobinamide-GDP + PPi | cytosol | 2.7.7.62 | blab:EYS05_14430 or rum:CK1_05900 | -
rxn19322_c: Cobs | alpha-Ribazole + Adenosylcobinamide-GDP <-> H+ + GMP + Calomide | cytosol | 2.7.8.26 | rum:CK1_05890 | -
rxn08194_c: Atp:Cob(I)Alamin Co-Beta-Adenosyltransferase | Cbl + ATP <-> Calomide + Triphosphate | cytosol | 2.5.1.17 | tto:Thethe_02117 or rum:CK1_24400 | -
rxn05029_c: ATP:cobinamide Cobeta-adenosyltransferase | Cobinamide + ATP <-> Triphosphate + Adenosyl cobinamide | cytosol | 2.5.1.17 | tto:Thethe_02117 or rum:CK1_24400 | -
rxn03535_c: ATP:cob(I)yrinic acid-a,c-diamide Cobeta-adenosyltransferase | Cob(I)yrinate diamide + ATP <-> Adenosyl cobyrinate diamide + Triphosphate | cytosol | 2.5.1.17 | tto:Thethe_02117 or rum:CK1_24400 | -
rxn03540_c: adenosylcobyric acid synthase (glutamine-hydrolysing) | Adenosyl cobyrinate diamide + 4 H2O + 4 ATP + 4 L-Glutamine <-> Adenosylcobyric acid + 4 ADP + 4 Phosphate + 4 L-Glutamate + 4 H+ | cytosol | 6.3.5.10 | mfv:Mfer_0413 or blab:EYS05_14750 | -
rxn06979_c: Cobyrinate:L-Glutamine Amido-Ligase (Adp-Forming) | Cobyrinate + 2 H2O + 2 ATP + 2 L-Glutamine <-> Cob(II)yrinate diamide + 2 ADP + 2 Phosphate + 2 L-Glutamate + 2 H+ | cytosol | 6.3.5.11 | blab:EYS05_14735 | -
rxn06887_c: rxn06887 | Hydrogenobyrinate + 2 H2O + 2 ATP + 2 L-Glutamine <-> Hydrogenobyrinate diamide + 2 ADP + 2 Phosphate + 2 L-Glutamate + 2 H+ | cytosol | 6.3.5.9 | blab:EYS05_14735 | -
rxn10476_c: Hydrogenobyrinic-Acid-A,C-Diamide:Cobalt Cobalt-Ligase (Adp-Forming) | Co2+ + H2O + ATP + Hydrogenobyrinate diamide <-> ADP + Phosphate + 5 H+ + Cob(II)yrinate diamide | cytosol | 6.6.1.2 | aja:AJAP_07400 or ruk:A4V00_03225 | -
rxn11650_c: cob(II)yrinic acid-a,c-diamide:FMN oxidoreductase | FMNH2 + 2 Cob(II)yrinate diamide <-> FMN + 2 H+ + 2 Cob(I)yrinate diamide | cytosol | 1.16.8.1 | ngl:RG1141_CH17090 | -
rxn03541_c: adenosylcobinamide amidohydrolase | 1-Aminopropan-2-ol + Adenosylcobyric acid <-> Adenosyl cobinamide + H2O | cytosol | 3.5.1.90 | ded:DHBDCA_p2629 | -
rxn03536_c: Adenosyl cobinamide kinase | Adenosyl cobinamide + ATP <-> Adenosyl cobinamide phosphate + ADP + H+ | cytosol | 2.7.1.156 | blab:EYS05_14430 or rum:CK1_05900 | -
rxn05054_c: adenosylcobyric acid:(R)-1-aminopropan-2-ol ligase (ADP-forming) | ATP + 1-Aminopropan-2-ol + Adenosylcobyric acid <-> ADP + Phosphate + H+ + Adenosyl cobinamide | cytosol | 6.3.1.10 | rum:CK1_06570 or thv:ADU37_CDS17790 | -
rxn03491_c: S-Adenosyl-L-Methionine:1-Precorrin-6Y C5,15-Methyltransferase (C-12-Decarboxylating) | Precorrin 6B + 2 S-Adenosyl-L-methionine <-> Precorrin 8 + CO2 + 2 S-Adenosyl-homocysteine + 2 H+ | cytosol | 2.1.1.132 | rum:CK1_06550 | -
rxn07587_c: S-Adenosyl-L-Methionine:Cobalt-Precorrin-5B (C1)-Methyltransferase | Cobalt-precorrin 5B + S-Adenosyl-L-methionine <-> Cobalt-precorrin 6 + S-Adenosyl-homocysteine + H+ | cytosol | 2.1.1.195 | pth:PTH_0951 or fpa:FPR_29210 or fpra:CG447_11805 or rum:CK1_06490 or fpr:FP2_02770 or shi:Shel_21220 | -
rxn02775_c: S-Adenosyl-L-methionine:precorrin-4 C20-methyltransferase | S-Adenosyl-L-methionine + Precorrin 2 <-> Precorrin 3A + S-Adenosyl-homocysteine + H+ | cytosol | 2.1.1.130 | blab:EYS05_14710 | -
rxn14270_c: S-adenosyl-L-methionine:cobalt-factor-II C20-methyltransferase | S-Adenosyl-L-methionine + Cobalt-precorrin 2 <-> Cobalt-factor III + S-Adenosyl-homocysteine + H+ | cytosol | 2.1.1.151 | blab:EYS05_14710 | -
rxn03514_c: S-adenosyl-L-methionine:precorrin-4 C11 methyltransferase | Precorrin 4 + S-Adenosyl-L-methionine <-> Precorrin 5 + S-Adenosyl-homocysteine + H+ | cytosol | 2.1.1.133 | rum:CK1_06510 | -
rxn30072_c: Precorrin-4 C11-Methyltransferase | Cobalt-precorrin 4 + S-Adenosyl-L-methionine <-> Cobalt-precorrin 5 + S-Adenosyl-homocysteine | cytosol | 2.1.1.133 | rum:CK1_06510 | -
rxn35413_c: Uroporphyrinogen Methyltransferase | 2 S-Adenosyl-L-methionine + UroporphyrinogenIII <-> 2 S-Adenosyl-homocysteine + H+ + Precorrin 2 | cytosol | 2.1.1.107 | rum:CK1_12310 | -
rxn03513_c: S-Adenosyl-L-methionine:precorrin-3B C17-methyltransferase | Precorrin 3B + S-Adenosyl-L-methionine <-> Precorrin 4 + S-Adenosyl-homocysteine + 2 H+ | cytosol | 2.1.1.131 | fus:HMPREF0409_00670 or blab:EYS05_14725 | -
rxn04047_c: precorrin-3B C17-methyltransferase | Cobalt-precorrin 3 + S-Adenosyl-L-methionine <-> Cobalt-precorrin 4 + S-Adenosyl-homocysteine + H+ | cytosol | 2.1.1.131 | fus:HMPREF0409_00670 or blab:EYS05_14725 | -
rxn02774_c: S-Adenosyl-L-methionine:uroporphyrin-III C-methyltransferase | Precorrin 2 + NAD <-> NADH + 2 H+ + Sirohydrochlorin | cytosol | 1.3.1.76 | blab:EYS05_16625 | -
rxn28987_c: Sirohydrochlorin Ferrochelatase | Sirohydrochlorin + Fe2+ <-> Siroheme + 2 H+ | cytosol | 4.99.1.4 | blab:EYS05_16625 | -
rxn37661_c: Anaerobic Cobalt Chelatase | Co2+ + Sirohydrochlorin <-> Cobalt-precorrin 2 + 2 H+ | cytosol | 4.99.1.3 | blab:EYS05_10115 or lgo:JCM16774_2166 or kal:KALB_1452 or rho:RHOM_08995 or rum:CK1_12360 | -
rxn30256_c: Cobalt-Precorrin5A Hydrolase | H2O + Cobalt-precorrin 5 <-> H+ + Acetaldehyde + Cobalt-precorrin 5B | cytosol | 3.7.1.12 | blab:EYS05_14720 | -
rxn03512_c: Precorrin 8X 11,12-methylmutase | 3 H+ + Precorrin 8 <-> Hydrogenobyrinate | cytosol | 5.4.1.2, 5.4.99.61 | rum:CK1_06600 | -
rxn38087_c: CobT | Dimethylbenzimidazole + Nicotinate ribonucleotide <-> H+ + Niacin + alpha-Ribazole 5'-phosphate | cytosol | 2.4.2.21 | bpl:BURPS1106A_1037 or rum:CK1_05870 or rix:RO1_12860 or bpsa:BBU_1201 | -
rxn03150_c: alpha-ribazole 5-phosphate phosphatase | alpha-Ribazole 5'-phosphate + H2O -> alpha-Ribazole + Phosphate | cytosol | 3.1.3.73 | mas:Mahau_0214 or cck:Ccar_24825 or blab:EYS05_14445 or thep:DYI95_010310 | -
rxn38136_c: (S)-4-Amino-5-oxopentanoate 4,5-aminomutase | L-Glutamate1-semialdehyde <-> 5-Aminolevulinate | cytosol | 5.4.3.8 | dgi:Desgi_2898 or rum:CK1_12290 or nah:F5544_08375 | -
rxn28081_c: 5-Aminolevulinate hydro-lyase(adding 5-aminolevulinate and | 2 5-Aminolevulinate -> Porphobilinogen + 2 H2O + H+ | cytosol | 4.2.1.24 | rum:CK1_12300 | -
rxn30743_c: (4-[2-carboxyethyl]-3-[carboxymethyl]pyrrol-2-yl)methyltransferase (hydrolysing) | H2O + 4 Porphobilinogen -> Hydroxymethylbilane + 4 NH3 | cytosol | 2.5.1.61, 4.3.1.8 | blab:EYS05_16620 | -
rxn31104_c: Hydroxymethylbilane hydro-lyase(cyclizing) | Hydroxymethylbilane <-> H2O + UroporphyrinogenIII | cytosol | 4.2.1.75 | rum:CK1_12310 | -
rxn27432_c: Uroporphyrinogen Iii Decarboxylase | 4 H+ + UroporphyrinogenIII -> 4 CO2 + CoproporphyrinogenIII | cytosol | 4.1.1.37 | rum:CK1_29190 or pbp:STSP1_00153 or ock:EXM22_12255 or rum:CK1_29220 | -
rxn32318_c: Coproporphyrinogen-Iii:S-Adenosyl-L-Methionine Oxidoreductase(Decarboxylating) | 2 S-Adenosyl-L-methionine + CoproporphyrinogenIII <-> 2 5'-Deoxyadenosine + 2 CO2 + 2 L-Methionine + ProtoporphyrinogenIX | cytosol | 1.3.98.3, 1.3.99.22 | blab:EYS05_03035 or dae:Dtox_3377 | -
rxn16331_c: protoporphyrinogen IX:menaquinone oxidoreductase | ProtoporphyrinogenIX + 3 mql7 <-> Protoporphyrin + 3 Menaquinol | cytosol | 1.3.5.3 | meth:MBMB1_0263 | -
rxn38539_c: Magnesium-protoporphyrin IX chelatase | Mg + H2O + ATP + Protoporphyrin <-> Mg-protoporphyrin IX + ADP + Phosphate + 3 H+ | cytosol | 6.6.1.1 | stq:Spith_1491 | -
rxn04052_c: precorrin-8X methylmutase | Cobalt-precorrin 8 <-> H+ + Cobyrinate | cytosol | 5.4.1.2, 5.4.99.60 | rum:CK1_06600 | -
rxn04160_c: Atp-Dependent Ferredoxin:Protochlorophyllide-A 7,8-Oxidoreductase | Protochlorophyllide + H2O + ATP + H+ <-> Chlorophyllide + ADP + Phosphate | cytosol | 1.18.-.-, 1.3.7.7 | cya:CYA_2382 or cyn:Cyan7425_3939 | -